Lysine metabolism in an organism or community that the file does not name
Subsystem of Pseudomonas_E_sp_S8_bc07_testmultiplegenomes (TheMEMOLab/SalmonMicrobialGenomeAtlas_SMGA), a genome-scale metabolic model of an organism or community that the file does not name. It holds 14 reactions and 17 genes.

reaction | equation | compartment | EC | gene rule | PMID
DHDPS: dihydrodipicolinate synthase | L-Aspartate 4-semialdehyde + Pyruvate -> 2,3-Dihydrodipicolinate + 2 Water + proton | cytosol | - | Pseudomonas_E_sp._S8_bc07__testmultiplegenomes.RAST.CDS.2915 or Pseudomonas_E_sp._S8_bc07__testmultiplegenomes.RAST.CDS.2986 | -
DHDPRy: dihydrodipicolinate reductase (NADPH) | 2,3-Dihydrodipicolinate + proton + Nicotinamide adenine dinucleotide phosphate - reduced -> Nicotinamide adenine dinucleotide phosphate + 2,3,4,5-Tetrahydrodipicolinate | cytosol | 1.3.1.26 | Pseudomonas_E_sp._S8_bc07__testmultiplegenomes.RAST.CDS.3600 | -
THDPOR: 2,3,4,5-Tetrahydrodipicolinate:NAD+ oxidoreductase | Nicotinamide adenine dinucleotide + 2,3,4,5-Tetrahydrodipicolinate <-> 2,3-Dihydrodipicolinate + proton + Nicotinamide adenine dinucleotide - reduced | cytosol | - | Pseudomonas_E_sp._S8_bc07__testmultiplegenomes.RAST.CDS.3600 | -
THDPS: tetrahydrodipicolinate succinylase | Water + Succinyl-CoA + 2,3,4,5-Tetrahydrodipicolinate -> Coenzyme A + N-Succinyl-2-L-amino-6-oxoheptanedioate | cytosol | 2.3.1.117 | Pseudomonas_E_sp._S8_bc07__testmultiplegenomes.RAST.CDS.3224 | -
SDPTA: succinyldiaminopimelate transaminase | 2-Oxoglutarate + N-Succinyl-LL-2,6-diaminoheptanedioate <-> L-glutamate + N-Succinyl-2-L-amino-6-oxoheptanedioate | cytosol | 2.6.1.17 | Pseudomonas_E_sp._S8_bc07__testmultiplegenomes.RAST.CDS.3217 | -
APTNAT: 5-aminopentanoate:2-oxoglutarate aminotransferase | 5-Aminopentanoate + 2-Oxoglutarate <-> L-glutamate + 5-Oxopentanoate | cytosol | 2.6.1.48 | Pseudomonas_E_sp._S8_bc07__testmultiplegenomes.RAST.CDS.4253 | -
L2A6ODs: L-2-Amino-6-oxopimelate conversion to 2,3,4,5-Tetrahydrodipicolinate (spontaneous) | L-2-Amino-6-oxopimelate -> Water + proton + 2,3,4,5-Tetrahydrodipicolinate | cytosol | - | - | -
LPCOX: L-pipecolate oxidase (1.5.3.7) | L-pipecolic acid + O2 -> Hydrogen peroxide + proton + 1-piperideine-6-carboxylate | cytosol | - | Pseudomonas_E_sp._S8_bc07__testmultiplegenomes.RAST.CDS.3828 | -
SDPDS: succinyl-diaminopimelate desuccinylase | Water + N-Succinyl-LL-2,6-diaminoheptanedioate -> LL-2,6-Diaminoheptanedioate + Succinate | cytosol | 3.5.1.18 | Pseudomonas_E_sp._S8_bc07__testmultiplegenomes.RAST.CDS.3232 | -
DAPE: diaminopimelate epimerase | LL-2,6-Diaminoheptanedioate <-> meso-2,6-Diaminoheptanedioate | cytosol | 5.1.1.7 | Pseudomonas_E_sp._S8_bc07__testmultiplegenomes.RAST.CDS.501 or Pseudomonas_E_sp._S8_bc07__testmultiplegenomes.RAST.CDS.6905 or Pseudomonas_E_sp._S8_bc07__testmultiplegenomes.RAST.CDS.4772 | -
DAPDC: diaminopimelate decarboxylase | meso-2,6-Diaminoheptanedioate + proton -> Carbon dioxide + L-lysine | cytosol | 4.1.1.20 | Pseudomonas_E_sp._S8_bc07__testmultiplegenomes.RAST.CDS.4773 | -
LYS2OX: L-Lysine:oxygen 2-oxidoreductase (decarboxylating) | L-lysine + O2 -> 5-Aminopentanamide + Carbon dioxide + Water | cytosol | - | Pseudomonas_E_sp._S8_bc07__testmultiplegenomes.RAST.CDS.5149 or Pseudomonas_E_sp._S8_bc07__testmultiplegenomes.RAST.CDS.5150 | -
APENTAMAH: 5-Aminopentanamide amidohydrolase | 5-Aminopentanamide + Water -> 5-Aminopentanoate + Ammonium | cytosol | 3.5.1.30 | Pseudomonas_E_sp._S8_bc07__testmultiplegenomes.RAST.CDS.5148 | -
LYSDC: lysine decarboxylase | proton + L-lysine -> 1,5-Diaminopentane + Carbon dioxide | cytosol | 4.1.1.18 | Pseudomonas_E_sp._S8_bc07__testmultiplegenomes.RAST.CDS.584 or Pseudomonas_E_sp._S8_bc07__testmultiplegenomes.RAST.CDS.585 | -

Genes: Pseudomonas_E_sp._S8_bc07__testmultiplegenomes.RAST.CDS.5148, Pseudomonas_E_sp._S8_bc07__testmultiplegenomes.RAST.CDS.4253, Pseudomonas_E_sp._S8_bc07__testmultiplegenomes.RAST.CDS.4773, Pseudomonas_E_sp._S8_bc07__testmultiplegenomes.RAST.CDS.501, Pseudomonas_E_sp._S8_bc07__testmultiplegenomes.RAST.CDS.6905, Pseudomonas_E_sp._S8_bc07__testmultiplegenomes.RAST.CDS.4772, Pseudomonas_E_sp._S8_bc07__testmultiplegenomes.RAST.CDS.3600, Pseudomonas_E_sp._S8_bc07__testmultiplegenomes.RAST.CDS.2915, Pseudomonas_E_sp._S8_bc07__testmultiplegenomes.RAST.CDS.2986, Pseudomonas_E_sp._S8_bc07__testmultiplegenomes.RAST.CDS.3828, Pseudomonas_E_sp._S8_bc07__testmultiplegenomes.RAST.CDS.5149, Pseudomonas_E_sp._S8_bc07__testmultiplegenomes.RAST.CDS.5150, Pseudomonas_E_sp._S8_bc07__testmultiplegenomes.RAST.CDS.584, Pseudomonas_E_sp._S8_bc07__testmultiplegenomes.RAST.CDS.585, Pseudomonas_E_sp._S8_bc07__testmultiplegenomes.RAST.CDS.3232, Pseudomonas_E_sp._S8_bc07__testmultiplegenomes.RAST.CDS.3217, Pseudomonas_E_sp._S8_bc07__testmultiplegenomes.RAST.CDS.3224